Gut microbiome atlas model msp_1382: Glycerolipid metabolism
Organism: Clostridiales bacterium CIM:MAG 1534 (metagenomic species pangenome msp_1382)
8 reactions.
The model file names no subsystems; reactions are grouped by the subsystem or pathway that their identifiers have in BiGG, VMH, KEGG or MetaCyc, so a group may be only a fragment of its pathway.

1. Glycerol:NAD+ oxidoreductase, EC 1.1.1.1, 1.1.1.2, 1.1.1.21, 1.1.1.72
   NADH + H+ + D-Glyceraldehyde => NAD + Glycerol  (cytosol)

2. Glycerol:NADP+ oxidoreductase, EC 1.1.1.1, 1.1.1.2, 1.1.1.21, 1.1.1.72
   NADPH + H+ + D-Glyceraldehyde => NADP + Glycerol  (cytosol)

3. acyl-CoA:sn-glycerol-3-phosphate 1-O-acyltransferase, EC 2.3.1.15
   Glycerol-3-phosphate + Acyl-CoA => CoA + 1-Acyl-sn-glycerol 3-phosphate  (cytosol)

4. ATP:1,2-diacylglycerol 3-phosphotransferase, EC 2.7.1.107
   ATP + 1,2-Diacyl-sn-glycerol => ADP + 1,2-diacyl-sn-glycerol 3-phosphate  (cytosol)

5. 1,2-Diacyl-sn-glycerol acylhydrolase, EC 3.1.1.3, 3.1.1.79
   H2O + 1,2-Diacyl-sn-glycerol => Carboxylic acid + H+ + Glyceride  (cytosol)

6. UDPglucose:1,2-diacylglycerol 3-D-glucosyltransferase, EC 2.4.1.157
   UDP-glucose + 1,2-Diacyl-sn-glycerol <=> UDP + Glcbeta1->3acyl2Gro  (cytosol)

7. Diglucosyl diacylglycerol synthase, EC 2.4.1.-
   UDP-glucose + Glcbeta1->3acyl2Gro <=> UDP + Diglucosyl-diacylglycerol  (cytosol)

8. Digalactosyl-diacylglycerol galactohydrolase, EC 3.2.1.22
   H2O + DGDG => Galactose + MGDG  (cytosol)